# Viral life cycle - HIV-1 - Salmonella enterica subsp. enterica serovar Typhimurium 14028S
KEGG pathway seo03250
Organism: Salmonella enterica subsp. enterica serovar Typhimurium 14028S (Prokaryotes > Bacteria > Enterobacteria > Salmonella)
Genes are placed on KEGG's reference pathway by orthology. The organism may not use every step.
Class: Genetic Information Processing > Information processing in viruses

Genes
  ppiA (STM14_4179): peptidyl-prolyl cis-trans isomerase A (rotamase A) [K03767; EC 5.2.1.8]
